Microbial metabolism in diverse environments - Corynebacterium terpenotabidum (part 2 of 2)
KEGG pathway cter01120
Organism: Corynebacterium terpenotabidum (Prokaryotes > Bacteria > Actinomycetota > Corynebacterium)
The steps and any description are KEGG's general ones. This genome's genes are matched to them by orthology.

[Further reactions]
(S)-3-Hydroxybutanoyl-CoA <=> Acetoacetyl-CoA. (S)-3-Hydroxybutanoyl-CoA + NADP+ <=> Acetoacetyl-CoA + NADPH + H+ (R01976, EC 1.1.1.157). Catalysed by 3-hydroxybutyryl-CoA dehydrogenase: A606_01850, A606_03115, A606_04085.
Oxaloacetate <=> Phosphoenolpyruvate. GTP + Oxaloacetate <=> GDP + Phosphoenolpyruvate + CO2 (R00431, EC 4.1.1.32). Catalysed by phosphoenolpyruvate carboxykinase (GTP): A606_01115.
Oxaloacetate <=> Phosphoenolpyruvate. ITP + Oxaloacetate <=> IDP + Phosphoenolpyruvate + CO2 (R00726, EC 4.1.1.32). Catalysed by phosphoenolpyruvate carboxykinase (GTP): A606_01115.
L-Glutamate <=> L-Glutamine. 2 L-Glutamate + NADP+ <=> L-Glutamine + 2-Oxoglutarate + NADPH + H+ (R00114, EC 1.4.1.13). Catalysed by glutamate synthase (NADPH) large chain: A606_00730, A606_05870; glutamate synthase (NADPH) small chain: gltD.
2-Oxoglutarate <=> Succinyl-CoA. 2-Oxoglutarate + CoA + NAD+ <=> Succinyl-CoA + CO2 + NADH + H+ (R08549, EC 1.2.1.105). Catalysed by dihydrolipoyl dehydrogenase: A606_10270; multifunctional 2-oxoglutarate metabolism enzyme: kgd (A606_07515).
L-Glutamate <=> 4-Aminobutanoate. L-Glutamate <=> 4-Aminobutanoate + CO2 (R00261, EC 4.1.1.15). Catalysed by glutamate decarboxylase: A606_11225.
4-Aminobutanoate <=> Succinate semialdehyde. 4-Aminobutanoate + 2-Oxoglutarate <=> Succinate semialdehyde + L-Glutamate (R01648, EC 2.6.1.19). Catalysed by 4-aminobutyrate aminotransferase / (S)-3-amino-2-methylpropionate transaminase / 5-aminovalerate transaminase: A606_00430.
L-Glutamate <=> L-Glutamyl-tRNA(Glu). tRNA(Glu) + L-Glutamate + ATP <=> L-Glutamyl-tRNA(Glu) + Diphosphate + AMP (R05578, EC 6.1.1.17). Catalysed by glutamyl-tRNA synthetase: gltX (A606_07080), A606_10800.
L-Glutamyl-tRNA(Glu) <=> (S)-4-Amino-5-oxopentanoate. L-Glutamyl-tRNA(Glu) + NADPH + H+ <=> (S)-4-Amino-5-oxopentanoate + tRNA(Glu) + NADP+ (R04109, EC 1.2.1.70). Catalysed by glutamyl-tRNA reductase: hemA (A606_10135).
(S)-4-Amino-5-oxopentanoate <=> 5-Aminolevulinate. 5-Aminolevulinate <=> (S)-4-Amino-5-oxopentanoate (R02272, EC 5.4.3.8). Catalysed by glutamate-1-semialdehyde 2,1-aminomutase: A606_10090.
5-Aminolevulinate <=> Porphobilinogen. 2 5-Aminolevulinate <=> Porphobilinogen + 2 H2O (R00036, EC 4.2.1.24). Catalysed by porphobilinogen synthase: A606_10110.
Porphobilinogen <=> Hydroxymethylbilane. 4 Porphobilinogen + H2O <=> Hydroxymethylbilane + 4 Ammonia (R00084, EC 2.5.1.61). Catalysed by hydroxymethylbilane synthase: A606_10130.
Hydroxymethylbilane <=> Uroporphyrinogen III. Hydroxymethylbilane <=> Uroporphyrinogen III + H2O (R03165, EC 4.2.1.75). Catalysed by uroporphyrinogen III methyltransferase / synthase: A606_10125.
Uroporphyrinogen III <=> Precorrin 2. 2 S-Adenosyl-L-methionine + Uroporphyrinogen III <=> 2 S-Adenosyl-L-homocysteine + Precorrin 2 (R03194, EC 2.1.1.107). Catalysed by uroporphyrin-III C-methyltransferase: A606_06630; uroporphyrinogen III methyltransferase / synthase: A606_10125.
Isocitrate <=> Glyoxylate. Isocitrate <=> Succinate + Glyoxylate (R00479, EC 4.1.3.1). Catalysed by isocitrate/methylisocitrate lyase: A606_10265.
3-Phospho-D-glycerate <=> 3-Phosphonooxypyruvate. 3-Phospho-D-glycerate + NAD+ <=> 3-Phosphonooxypyruvate + NADH + H+ (R01513, EC 1.1.1.95). Catalysed by D-3-phosphoglycerate dehydrogenase / 2-oxoglutarate reductase: A606_07170.
D-Fructose 6-phosphate <=> D-Fructose 1,6-bisphosphate. Diphosphate + D-Fructose 6-phosphate <=> Orthophosphate + D-Fructose 1,6-bisphosphate (R00764, EC 2.7.1.90). Catalysed by ATP-dependent phosphofructokinase / diphosphate-dependent phosphofructokinase: A606_07245.
D-Ribose 5-phosphate <=> 5-Phospho-alpha-D-ribose 1-diphosphate. ATP + D-Ribose 5-phosphate <=> AMP + 5-Phospho-alpha-D-ribose 1-diphosphate (R01049, EC 2.7.6.1). Catalysed by ribose-phosphate pyrophosphokinase: A606_08075.
L-Serine <=> O-Acetyl-L-serine. L-Serine + Acetyl-CoA <=> O-Acetyl-L-serine + CoA (R00586, EC 2.3.1.30). Catalysed by serine O-acetyltransferase: A606_02685.
Hydrogen sulfide + O-Acetyl-L-serine <=> Acetate + L-Cysteine. O-Acetyl-L-serine + Hydrogen sulfide <=> L-Cysteine + Acetate (R00897, EC 2.5.1.47). Catalysed by cysteine synthase: A606_02690.
L-Serine <=> 5,10-Methylenetetrahydromethanopterin. L-Serine + 5,6,7,8-Tetrahydromethanopterin <=> 5,10-Methylenetetrahydromethanopterin + Glycine + H2O (R09099, EC 2.1.2.1). Catalysed by glycine hydroxymethyltransferase: glyA.
2-Phospho-D-glycerate <=> 3-Phospho-D-glycerate (R01518, EC 5.4.2.11). Catalysed by 2,3-bisphosphoglycerate-dependent phosphoglycerate mutase: A606_10185.
alpha-D-Glucose 6-phosphate <=> beta-D-Fructose 6-phosphate (R02740, EC 5.3.1.9). Catalysed by glucose-6-phosphate isomerase: pgi.
3-Fumarylpyruvate <=> Fumarate + Pyruvate. 3-Fumarylpyruvate + H2O <=> Fumarate + Pyruvate (R01085, EC 3.7.1.5). Catalysed by acylpyruvate hydrolase: A606_02125.
D-Gluconic acid <=> 6-Phospho-D-gluconate. ATP + D-Gluconic acid <=> ADP + 6-Phospho-D-gluconate (R01737, EC 2.7.1.12). Catalysed by gluconokinase: A606_00445, A606_02630.
L-Aspartate 4-semialdehyde <=> (2S,4S)-4-Hydroxy-2,3,4,5-tetrahydrodipicolinate. L-Aspartate 4-semialdehyde + Pyruvate <=> (2S,4S)-4-Hydroxy-2,3,4,5-tetrahydrodipicolinate + H2O (R10147, EC 4.3.3.7). Catalysed by 4-hydroxy-tetrahydrodipicolinate synthase: A606_06535.
Pimeloyl-CoA <=> 6-Carboxyhex-2-enoyl-CoA. Pimeloyl-CoA + NAD+ <=> 6-Carboxyhex-2-enoyl-CoA + NADH + H+ (R05311, EC 1.3.1.62). Catalysed by pimeloyl-CoA dehydrogenase large subunit: A606_04420.
3-Hydroxypimeloyl-CoA <=> 3-Oxopimeloyl-CoA. 3-Hydroxypimeloyl-CoA + NAD+ <=> 3-Oxopimeloyl-CoA + NADH + H+ (R05305, EC 1.1.1.35). Catalysed by 3-hydroxyacyl-CoA dehydrogenase / enoyl-CoA hydratase / 3-hydroxybutyryl-CoA epimerase: A606_01190.
3-Oxopimeloyl-CoA <=> Glutaryl-CoA. 3-Oxopimeloyl-CoA + CoA <=> Glutaryl-CoA + Acetyl-CoA (R05586, EC 2.3.1.16). Catalysed by acetyl-CoA acyltransferase: A606_00490.
Xanthine <=> Urate. Xanthine + NAD+ + H2O <=> Urate + NADH + H+ (R02103, EC 1.17.1.4). Catalysed by xanthine dehydrogenase small subunit: A606_10905; xanthine dehydrogenase large subunit: A606_10910.
5-Hydroxyisourate <=> 5-Hydroxy-2-oxo-4-ureido-2,5-dihydro-1H-imidazole-5-carboxylate. 5-Hydroxyisourate + H2O <=> 5-Hydroxy-2-oxo-4-ureido-2,5-dihydro-1H-imidazole-5-carboxylate (R06601, EC 3.5.2.17). Catalysed by 5-hydroxyisourate hydrolase: A606_11130.
5-Hydroxy-2-oxo-4-ureido-2,5-dihydro-1H-imidazole-5-carboxylate <=> (S)-Allantoin. 5-Hydroxy-2-oxo-4-ureido-2,5-dihydro-1H-imidazole-5-carboxylate <=> (S)-Allantoin + CO2 (R06604, EC 4.1.1.97). Catalysed by 2-oxo-4-hydroxy-4-carboxy-5-ureidoimidazoline decarboxylase: A606_02845, A606_11135.
(S)-Allantoin <=> Allantoate. (S)-Allantoin + H2O <=> Allantoate (R02425, EC 3.5.2.5). Catalysed by allantoinase: A606_11075.
Allantoate <=> (S)-Ureidoglycolate + Urea. Allantoate + H2O <=> (S)-Ureidoglycolate + Urea (R02422, EC 3.5.3.4). Catalysed by allantoicase: A606_11080.
Urea <=> HCO3- + Ammonia. Urea + 2 H2O <=> HCO3- + 2 Ammonia (R13420, EC 3.5.1.5). Catalysed by urease subunit alpha: ureC (A606_10970); urease subunit beta: A606_10975; urease subunit gamma: A606_10985.
Ammonia <=> L-Glutamine. ATP + L-Glutamate + Ammonia <=> ADP + Orthophosphate + L-Glutamine (R00253, EC 6.3.1.2). Catalysed by glutamine synthetase: A606_04340, A606_04440.
(S)-Allantoin <=> (R)(-)-Allantoin (R03925, EC 5.1.99.3). Catalysed by allantoin racemase: A606_11060.
Urate <=> 5-Hydroxyisourate. Urate + NADH + H+ + Oxygen <=> 5-Hydroxyisourate + NAD+ + H2O (R09514, EC 1.14.13.113). Catalysed by FAD-dependent urate hydroxylase: A606_11085.
Acrylic acid <=> Acrylamide. Acrylic acid + Ammonia <=> Acrylamide + H2O (R05551, EC 3.5.1.4). Catalysed by amidase: A606_00890, A606_05365.
3'-Phosphoadenylyl sulfate <=> Adenylyl sulfate. 3'-Phosphoadenylyl sulfate + H2O <=> Adenylyl sulfate + Orthophosphate (R00508, EC 3.1.3.7). Catalysed by 3'(2'), 5'-bisphosphate nucleotidase: A606_02910.
O-Succinyl-L-homoserine + Hydrogen sulfide <=> L-Homocysteine + Succinate (R01288, EC 2.5.1.48). Catalysed by cystathionine gamma-synthase: A606_11435.
Hydrogen sulfide <=> Polysulfide. n Hydrogen sulfide + n Quinone <=> Polysulfide + n Hydroquinone (R10152, EC 1.8.5.4). Catalysed by sulfide:quinone oxidoreductase: A606_01630.
Thiosulfate <=> Sulfite. Thiosulfate + Cyanide ion <=> Sulfite + Thiocyanate (R01931, EC 2.8.1.1). Catalysed by thiosulfate/3-mercaptopyruvate sulfurtransferase: A606_01465, A606_08900.
D-Glucose 1-phosphate <=> UDP-glucose. UTP + D-Glucose 1-phosphate <=> Diphosphate + UDP-glucose (R00289, EC 2.7.7.9). Catalysed by UTP--glucose-1-phosphate uridylyltransferase: A606_08275.
UDP-glucose <=> UDP-glucuronate. UDP-glucose + H2O + 2 NAD+ <=> UDP-glucuronate + 2 NADH + 2 H+ (R00286, EC 1.1.1.22). Catalysed by UDPglucose 6-dehydrogenase: A606_01315.
O-Phospho-L-serine <=> L-Serine. O-Phospho-L-serine + H2O <=> L-Serine + Orthophosphate (R00582, EC 3.1.3.3). Catalysed by phosphoserine phosphatase: A606_03200.
Ethanol <=> Acetaldehyde. Ethanol + NADP+ <=> Acetaldehyde + NADPH + H+ (R00746, EC 1.1.1.2). Catalysed by alcohol dehydrogenase (NADP+): A606_04435.
Ethanol <=> Acetaldehyde. Ethanol + NAD+ <=> Acetaldehyde + NADH + H+ (R00754, EC 1.1.1.1). Catalysed by alcohol dehydrogenase, propanol-preferring: A606_02720, A606_03375, A606_06975, A606_11420.
D-Fructose 1-phosphate <=> Glycerone phosphate. D-Fructose 1-phosphate <=> Glycerone phosphate + D-Glyceraldehyde (R02568, EC 4.1.2.13). Catalysed by fructose-bisphosphate aldolase, class II: A606_01525.
beta-D-Glucose <=> beta-D-Glucose 6-phosphate. ATP + beta-D-Glucose <=> ADP + beta-D-Glucose 6-phosphate (R01600, EC 2.7.1.2). Catalysed by glucokinase: A606_04555.
beta-D-Glucose <=> beta-D-Glucose 6-phosphate. Polyphosphate + beta-D-Glucose <=> Polyphosphate + beta-D-Glucose 6-phosphate (R02187, EC 2.7.1.63). Catalysed by polyphosphate glucokinase: A606_06280.
alpha-D-Glucose <=> alpha-D-Glucose 6-phosphate. ATP + alpha-D-Glucose <=> ADP + alpha-D-Glucose 6-phosphate (R01786, EC 2.7.1.2). Catalysed by glucokinase: A606_04555.
alpha-D-Glucose <=> alpha-D-Glucose 6-phosphate. Polyphosphate + alpha-D-Glucose <=> Polyphosphate + alpha-D-Glucose 6-phosphate (R02189, EC 2.7.1.63). Catalysed by polyphosphate glucokinase: A606_06280.
Benzoyl phosphate <=> Benzoate. Benzoyl phosphate + H2O <=> Benzoate + Orthophosphate (R01421, EC 3.6.1.7). Catalysed by acylphosphatase: A606_06960.
L-Homoserine <=> O-Phospho-L-homoserine. ATP + L-Homoserine <=> ADP + O-Phospho-L-homoserine (R01771, EC 2.7.1.39). Catalysed by homoserine kinase: A606_07445.
O-Phospho-L-homoserine <=> L-Threonine. O-Phospho-L-homoserine + H2O <=> L-Threonine + Orthophosphate (R01466, EC 4.2.3.1). Catalysed by threonine synthase: A606_06045.
L-Homoserine <=> L-Aspartate 4-semialdehyde. L-Homoserine + NAD+ <=> L-Aspartate 4-semialdehyde + NADH + H+ (R01773, EC 1.1.1.3). Catalysed by homoserine dehydrogenase: A606_07450.
L-Homoserine <=> L-Aspartate 4-semialdehyde. L-Homoserine + NADP+ <=> L-Aspartate 4-semialdehyde + NADPH + H+ (R01775, EC 1.1.1.3). Catalysed by homoserine dehydrogenase: A606_07450.
L-Homoserine <=> O-Succinyl-L-homoserine. Succinyl-CoA + L-Homoserine <=> CoA + O-Succinyl-L-homoserine (R01777, EC 2.3.1.46). Catalysed by homoserine O-acetyltransferase/O-succinyltransferase: metX (A606_09125).
(S)-Lactate <=> Pyruvate. (S)-Lactate + NAD+ <=> Pyruvate + NADH + H+ (R00703, EC 1.1.1.27). Catalysed by L-lactate dehydrogenase: ldh (A606_00850).
(4R,7R)-4-Isopropenyl-7-methyl-2-oxo-oxepanone <=> (3R)-6-Hydroxy-3-isopropenyl-heptanoate. (4R,7R)-4-Isopropenyl-7-methyl-2-oxo-oxepanone + H2O <=> (3R)-6-Hydroxy-3-isopropenyl-heptanoate (R06390, EC 3.1.1.83). Catalysed by epsilon-lactone hydrolase: A606_01340.
epsilon-Caprolactone <=> 6-Hydroxyhexanoic acid. epsilon-Caprolactone + H2O <=> 6-Hydroxyhexanoic acid (R03751, EC 3.1.1.83). Catalysed by epsilon-lactone hydrolase: A606_01340.
N-Succinyl-LL-2,6-diaminoheptanedioate <=> LL-2,6-Diaminoheptanedioate. N-Succinyl-LL-2,6-diaminoheptanedioate + H2O <=> Succinate + LL-2,6-Diaminoheptanedioate (R02734, EC 3.5.1.18). Catalysed by succinyl-diaminopimelate desuccinylase: A606_07600.
LL-2,6-Diaminoheptanedioate <=> meso-2,6-Diaminoheptanedioate (R02735, EC 5.1.1.7). Catalysed by diaminopimelate epimerase: dapF (A606_06420).
meso-2,6-Diaminoheptanedioate <=> L-Lysine. meso-2,6-Diaminoheptanedioate <=> L-Lysine + CO2 (R00451, EC 4.1.1.20). Catalysed by diaminopimelate decarboxylase: A606_07455.
D-Fructose <=> D-Fructose 1-phosphate. Protein N(pi)-phospho-L-histidine + D-Fructose <=> Protein histidine + D-Fructose 1-phosphate (R03232, EC 2.7.1.202). Catalysed by fructose PTS system EIIBC or EIIC component: A606_08555.
D-Allose 6-phosphate <=> D-Allulose 6-phosphate (R09030, EC 5.3.1.6). Catalysed by ribose 5-phosphate isomerase B: A606_03465.
7-Methyl-3-oxo-6-octenoyl-CoA <=> 5-Methylhex-4-enoyl-CoA + Acetyl-CoA. 7-Methyl-3-oxo-6-octenoyl-CoA + CoA <=> 5-Methylhex-4-enoyl-CoA + Acetyl-CoA (R08091, EC 2.3.1.16). Catalysed by acetyl-CoA acyltransferase: A606_00490.
(2E)-5-Methylhexa-2,4-dienoyl-CoA <=> 3-Hydroxy-5-methylhex-4-enoyl-CoA. (2E)-5-Methylhexa-2,4-dienoyl-CoA + H2O <=> 3-Hydroxy-5-methylhex-4-enoyl-CoA (R08093, EC 4.2.1.17). Catalysed by enoyl-CoA hydratase: A606_02695; 3-hydroxyacyl-CoA dehydrogenase / enoyl-CoA hydratase / 3-hydroxybutyryl-CoA epimerase: A606_01190.
3-Hydroxy-5-methylhex-4-enoyl-CoA <=> 5-Methyl-3-oxo-4-hexenoyl-CoA. 3-Hydroxy-5-methylhex-4-enoyl-CoA + NAD+ <=> 5-Methyl-3-oxo-4-hexenoyl-CoA + NADH + H+ (R08094, EC 1.1.1.35). Catalysed by 3-hydroxyacyl-CoA dehydrogenase / enoyl-CoA hydratase / 3-hydroxybutyryl-CoA epimerase: A606_01190.
5-Methyl-3-oxo-4-hexenoyl-CoA <=> 3-Methylcrotonyl-CoA. 5-Methyl-3-oxo-4-hexenoyl-CoA + CoA <=> 3-Methylcrotonyl-CoA + Acetyl-CoA (R08095, EC 2.3.1.16). Catalysed by acetyl-CoA acyltransferase: A606_00490.
O-Phospho-L-serine <=> 3-Phosphonooxypyruvate. O-Phospho-L-serine + 2-Oxoglutarate <=> 3-Phosphonooxypyruvate + L-Glutamate (R04173, EC 2.6.1.52). Catalysed by phosphoserine aminotransferase: A606_02830.
2,3,4,5-Tetrahydrodipicolinate <=> (2S,4S)-4-Hydroxy-2,3,4,5-tetrahydrodipicolinate. 2,3,4,5-Tetrahydrodipicolinate + NAD+ + H2O <=> (2S,4S)-4-Hydroxy-2,3,4,5-tetrahydrodipicolinate + NADH + H+ (R04198, EC 1.17.1.8). Catalysed by 4-hydroxy-tetrahydrodipicolinate reductase: A606_06545.
2,3,4,5-Tetrahydrodipicolinate <=> (2S,4S)-4-Hydroxy-2,3,4,5-tetrahydrodipicolinate. 2,3,4,5-Tetrahydrodipicolinate + NADP+ + H2O <=> (2S,4S)-4-Hydroxy-2,3,4,5-tetrahydrodipicolinate + NADPH + H+ (R04199, EC 1.17.1.8). Catalysed by 4-hydroxy-tetrahydrodipicolinate reductase: A606_06545.
2,3,4,5-Tetrahydrodipicolinate <=> N-Succinyl-2-L-amino-6-oxoheptanedioate. Succinyl-CoA + 2,3,4,5-Tetrahydrodipicolinate + H2O <=> CoA + N-Succinyl-2-L-amino-6-oxoheptanedioate (R04365, EC 2.3.1.117). Catalysed by 2,3,4,5-tetrahydropyridine-2,6-dicarboxylate N-succinyltransferase: A606_07610.
N-Succinyl-LL-2,6-diaminoheptanedioate <=> N-Succinyl-2-L-amino-6-oxoheptanedioate. N-Succinyl-LL-2,6-diaminoheptanedioate + 2-Oxoglutarate <=> N-Succinyl-2-L-amino-6-oxoheptanedioate + L-Glutamate (R04475, EC 2.6.1.17). Catalysed by acetylornithine/N-succinyldiaminopimelate aminotransferase: argD (A606_05095); N-succinyldiaminopimelate aminotransferase: A606_02730.
trans-3-Chloro-2-propene-1-ol <=> trans-3-Chloroallyl aldehyde. trans-3-Chloro-2-propene-1-ol + NAD+ <=> trans-3-Chloroallyl aldehyde + NADH + H+ (R05233, EC 1.1.1.1). Catalysed by alcohol dehydrogenase, propanol-preferring: A606_02720, A606_03375, A606_06975, A606_11420.
cis-3-Chloro-2-propene-1-ol <=> cis-3-Chloroallyl aldehyde. cis-3-Chloro-2-propene-1-ol + NAD+ <=> cis-3-Chloroallyl aldehyde + NADH + H+ (R05234, EC 1.1.1.1). Catalysed by alcohol dehydrogenase, propanol-preferring: A606_02720, A606_03375, A606_06975, A606_11420.
Benzoylacetyl-CoA <=> Benzoyl-CoA. Benzoylacetyl-CoA + CoA <=> Benzoyl-CoA + Acetyl-CoA (R05506, EC 2.3.1.16). Catalysed by acetyl-CoA acyltransferase: A606_00490.
3-(3-Hydroxyphenyl)propanoic acid <=> 3-(2,3-Dihydroxyphenyl)propanoate. 3-(3-Hydroxyphenyl)propanoic acid + Oxygen + NADH + H+ <=> 3-(2,3-Dihydroxyphenyl)propanoate + H2O + NAD+ (R06786, EC 1.14.13.127). Catalysed by 3-(3-hydroxy-phenyl)propionate hydroxylase: mhpA.
Phenylpropanoate <=> cis-3-(Carboxy-ethyl)-3,5-cyclo-hexadiene-1,2-diol. Phenylpropanoate + Oxygen + NADH + H+ <=> cis-3-(Carboxy-ethyl)-3,5-cyclo-hexadiene-1,2-diol + NAD+ (R06782, EC 1.14.12.19). Catalysed by 3-phenylpropionate/trans-cinnamate dioxygenase ferredoxin reductase component: A606_11495.
(4S,7R)-4-Isopropenyl-7-methyl-2-oxo-oxepanone <=> (3S)-6-Hydroxy-3-isopropenyl-heptanoate. (4S,7R)-4-Isopropenyl-7-methyl-2-oxo-oxepanone + H2O <=> (3S)-6-Hydroxy-3-isopropenyl-heptanoate (R06392, EC 3.1.1.83). Catalysed by epsilon-lactone hydrolase: A606_01340.
1-Hydroxymethylnaphthalene <=> 1-Naphthaldehyde. 1-Hydroxymethylnaphthalene + NAD+ <=> 1-Naphthaldehyde + NADH + H+ (R06917, EC 1.1.1.1). Catalysed by alcohol dehydrogenase, propanol-preferring: A606_02720, A606_03375, A606_06975, A606_11420.
(2-Naphthyl)methanol <=> 2-Naphthaldehyde. (2-Naphthyl)methanol + NAD+ <=> 2-Naphthaldehyde + NADH + H+ (R06927, EC 1.1.1.1). Catalysed by alcohol dehydrogenase, propanol-preferring: A606_02720, A606_03375, A606_06975, A606_11420.
2-Phenylacetamide <=> Phenylacetic acid. 2-Phenylacetamide + H2O <=> Phenylacetic acid + Ammonia (R02540, EC 3.5.1.4). Catalysed by amidase: A606_00890, A606_05365.
Benzamide <=> Benzoate. Benzamide + H2O <=> Benzoate + Ammonia (R05590, EC 3.5.1.4). Catalysed by amidase: A606_00890, A606_05365.
Trinitrotoluene <=> 4-Hydroxylamino-2,6-dinitrotoluene. Trinitrotoluene + 2 NADPH + 2 H+ <=> 4-Hydroxylamino-2,6-dinitrotoluene + 2 NADP+ + H2O (R08014, EC 1.-.-.-). Catalysed by N-ethylmaleimide reductase: A606_00505.
Trinitrotoluene <=> 4-Hydroxylamino-2,6-dinitrotoluene. Trinitrotoluene + 2 NADH + 2 H+ <=> 4-Hydroxylamino-2,6-dinitrotoluene + 2 NAD+ + H2O (R08017, EC 1.-.-.-). Catalysed by N-ethylmaleimide reductase: A606_00505.
Trinitrotoluene <=> 2-Hydroxylamino-4,6-dinitrotoluene. Trinitrotoluene + 2 NADH + 2 H+ <=> 2-Hydroxylamino-4,6-dinitrotoluene + 2 NAD+ + H2O (R08042, EC 1.-.-.-). Catalysed by N-ethylmaleimide reductase: A606_00505.
Links (R)-(+)-Citronellal and Citronellate. (R)-(+)-Citronellal + NAD+ + H2O <=> Citronellate + NADH + H+ (R08087, EC 1.2.1.-). Catalysed by citronellol/citronellal dehydrogenase: A606_08475.
Links (S)-(-)-Citronellal and Citronellate. (S)-(-)-Citronellal + NAD+ + H2O <=> Citronellate + NADH + H+ (R08096, EC 1.2.1.-). Catalysed by citronellol/citronellal dehydrogenase: A606_08475.
Links beta-Citronellol and (R)-(+)-Citronellal. beta-Citronellol + NAD+ <=> (R)-(+)-Citronellal + NADH + H+ (R10125, EC 1.1.1.-). Catalysed by citronellol/citronellal dehydrogenase: A606_08475.
Links (-)-Citronellol and (S)-(-)-Citronellal. (-)-Citronellol + NAD+ <=> (S)-(-)-Citronellal + NADH + H+ (R10126, EC 1.1.1.-). Catalysed by citronellol/citronellal dehydrogenase: A606_08475.
Methanesulfonic acid <=> Sulfite. Methanesulfonic acid + Reduced FMN + Oxygen <=> FMN + Sulfite + H2O + Formaldehyde (R10206, EC 1.14.14.34, 1.14.14.5). Catalysed by FMN reductase: A606_02865; alkanesulfonate monooxygenase: A606_00040.
3,24-Dioxocholest-4-en-26-oyl-CoA <=> 3-Oxochol-4-en-24-oyl-CoA. 3,24-Dioxocholest-4-en-26-oyl-CoA + CoA <=> 3-Oxochol-4-en-24-oyl-CoA + Propanoyl-CoA (R13467, EC 2.3.1.16). Catalysed by acetyl-CoA acyltransferase: A606_00490.
3,22-Dioxochol-4-en-24-oyl-CoA <=> 3-Oxopregnene-20-carboxyl-CoA. 3,22-Dioxochol-4-en-24-oyl-CoA + CoA <=> 3-Oxopregnene-20-carboxyl-CoA + Acetyl-CoA (R13471, EC 2.3.1.16). Catalysed by acetyl-CoA acyltransferase: A606_00490.
3-[(3aS,4S,5R,7aS)-5-Hydroxy-7a-methyl-1-oxooctahydro-1H-inden-4-yl]-3-oxopropanoyl-CoA <=> (3aS,4S,5R,7aS)-5-Hydroxy-7a-methyl-1-oxooctahydro-1H-indene-4-carboxyl-CoA + Acetyl-CoA. 3-[(3aS,4S,5R,7aS)-5-Hydroxy-7a-methyl-1-oxooctahydro-1H-inden-4-yl]-3-oxopropanoyl-CoA + CoA <=> (3aS,4S,5R,7aS)-5-Hydroxy-7a-methyl-1-oxooctahydro-1H-indene-4-carboxyl-CoA + Acetyl-CoA (R13479, EC 2.3.1.16). Catalysed by acetyl-CoA acyltransferase: A606_00490.
9-Carboxy-6-methyl-3,7-dioxononanoyl-CoA <=> 7-Carboxy-4-methyl-5-oxoheptanoyl-CoA. 9-Carboxy-6-methyl-3,7-dioxononanoyl-CoA + CoA <=> 7-Carboxy-4-methyl-5-oxoheptanoyl-CoA + Acetyl-CoA (R13483, EC 2.3.1.16). Catalysed by acetyl-CoA acyltransferase: A606_00490.

[Other genes on the map]
A606_04050: alpha-methylacyl-CoA racemase [K01796; EC 5.1.99.4]
A606_09765: alkanesulfonate monooxygenase [K17228; EC 1.14.14.35]

[Modules complete in this genome]
Pentose phosphate pathway (Pentose phosphate cycle) (M00004)
Pentose phosphate pathway, oxidative phase, glucose-6P => ribulose-5P (M00006)
Pentose phosphate pathway, non-oxidative phase, fructose-6P => ribose-5P (M00007)
Phosphate acetyltransferase-acetate kinase pathway, acetyl-CoA => acetate (M00579)
CAM (Crassulacean acid metabolism), dark (M00168)
Methylcitrate cycle (M00982)
